One subsystem of AGORA2 Cronobacter sakazakii 680, a genome-scale metabolic model of Cronobacter sakazakii 680, version 2.01: 21 reactions and 32 genes.

reaction | equation | compartment | EC | gene rule | PMID
1,4-beta-D-Glucan glucohydrolase | cellobiose + H2O => 2 D-glucose | cytosol | 3.2.1.21 | bglX or BN126_RS09640 or CsakCS931_RS19985 or CsakCS931_RS06875 or BN126_RS12435 | -
beta-glucosidase (methyl-alpha-D-glucoside) | H2O + alpha-Methyl-D-glucoside <=> D-glucose + methanol | cytosol | 3.2.1.21 | BN126_RS09640 or bglX or CsakCS931_RS19985 or CsakCS931_RS06875 or BN126_RS12435 | -
beta-glucosidase | H2O + beta-Methylglucoside <=> D-glucose + methanol | cytosol | 3.2.1.21 | BN126_RS12435 or CsakCS931_RS06875 or CsakCS931_RS19985 or BN126_RS09640 or bglX | -
Sucrose:sucrose 1F-beta-D-fructosyltransferase | 2 Sucrose <=> 1F-beta-D-Fructosylsucrose + D-glucose | cytosol | - | CsakCS931_RS17795 or BN126_RS05525 or WP_029038927.1 | -
beta-glucoside kinase, cellobiose kinase | ATP + cellobiose => 6-Phospho-beta-D-glucosyl-(1,4)-D-glucose + ADP + H+ | cytosol | - | thiK or BN126_RS15180 | -
beta-fructofuranosidase | H2O + Sucrose 6-phosphate => D-Fructose + D-Glucose 6-phosphate | cytosol | 3.2.1.26 | - | -
alpha,alpha-trehalose-phosphate synthase (UDP-forming) | D-Glucose 6-phosphate + UDPglucose => H+ + alpha,alpha-Trehalose 6-phosphate + UDP | cytosol | 2.4.1.15 | BN126_RS02325 | -
trehalose-6-phosphate hydrolase | H2O + alpha,alpha-Trehalose 6-phosphate => D-Glucose 6-phosphate + D-glucose | cytosol | 3.2.1.93 | BN126_RS05975 | -
trehalose-phosphatase | H2O + alpha,alpha-Trehalose 6-phosphate => phosphate + Trehalose | cytosol | 3.1.3.12 | BN126_RS02320 | -
maltose trehalose isomerase | Trehalose <=> Maltose | cytosol | 5.4.99.16 | BN126_RS15515 or WP_007888783.1 | -
Amylomaltase (maltotriose) | Maltose + maltotriose => D-glucose + Maltotetraose | cytosol | 2.4.1.25 | BN126_RS03870 | -
Amylomaltase (maltotetraose) | Maltose + Maltotetraose => D-glucose + maltopentaose | cytosol | 2.4.1.25 | BN126_RS03870 | -
Amylomaltase (maltopentaose) | Maltose + maltopentaose => D-glucose + Maltohexaose | cytosol | 2.4.1.25 | BN126_RS03870 | -
Amylomaltase (maltohexaose) | Maltose + Maltohexaose => D-glucose + maltoheptaose | cytosol | 2.4.1.25 | BN126_RS03870 | -
Alpha-Glucosidase | H2O + Maltose => 2 D-glucose | cytosol | 3.2.1.20 | (BN126_RS06100 or CsakCS931_RS10410 or CsakCS931_RS16370 or WP_007902096.1 or BN126_RS00905) or (WP_029039338.1 or BN126_RS03090) | -
maltose O-acetyltransferase | Acetyl-CoA + Maltose <=> Acetyl-maltose + CoA | cytosol | 2.3.1.79 | WP_007891921.1 or BN126_RS12290 | -
Alpha, Alpha-Trehalase | H2O + Trehalose => 2 D-glucose | cytosol | 3.2.1.28 | BN126_RS07395 or BN126_RS03265 | -
glycogen phosphorylase | Glycogen + phosphate => D-Glucose 1-phosphate | cytosol | - | BN126_RS22025 | -
3 phospho D glyceroyl phosphate alpha D glucose 1 phosphate 6 phosphotransferase | 3-Phospho-D-glyceroyl phosphate + D-Glucose 1-phosphate <=> 3-Phospho-D-glycerate + Alpha-D-Glucose 1,6-bisphosphate | cytosol | - | BN126_RS08575 | -
maltose-6-phosphate hydrolase | H2O + Maltose 6-phosphate => D-Glucose 6-phosphate + D-glucose | cytosol | 3.2.1.122 | BN126_RS06385 or BN126_RS13385 | -
UDPglucose Pyrophosphohydrolase | H2O + UDPglucose => D-Glucose 1-phosphate + 2 H+ + UMP | cytosol | 3.6.1.45, 3.6.1.8, 3.6.1.9 | BN126_RS12165 | -

Genes: BN126_RS03870, bglX, BN126_RS09640, CsakCS931_RS19985, CsakCS931_RS06875, BN126_RS12435, thiK, BN126_RS15180, BN126_RS08575, BN126_RS22025, BN126_RS06100, CsakCS931_RS10410, CsakCS931_RS16370, WP_007902096.1, BN126_RS00905, WP_029039338.1, BN126_RS03090, BN126_RS06385, BN126_RS13385, WP_007891921.1, BN126_RS12290, BN126_RS15515, WP_007888783.1, CsakCS931_RS17795, BN126_RS05525, WP_029038927.1, BN126_RS05975, BN126_RS02320, BN126_RS02325, BN126_RS07395, BN126_RS03265, BN126_RS12165

Subsystem: Starch and sucrose metabolism